1206745.3 (emmamglass/Bacterial_Pathogens_GENRE_Database): Pyrimidine metabolism
Organism: Helicobacter cinaedi CCUG 18818 = ATCC BAA-847
44 reactions and 57 genes.
The model file names no subsystems; reactions are grouped by the subsystem or pathway that their identifiers have in BiGG, VMH, KEGG or MetaCyc, so a group may be only a fragment of its pathway.
Gene identifiers with a prefix, such as rgn:RGna_12450, appear to be sequence matches in KEGG and can belong to other species.

reaction | equation | compartment | EC | gene rule | PMID
Deoxycytidine Triphosphate:Dna Deoxynucleotidyltransferase (Dna-Directed) | PPi → dCTP | cytosol | 2.7.7.7 | rgn:RGna_12450 or hcb:HCBAA847_0281 or hcp:HCN_0169 or gsa:FOC50_08055 or hcp:HCN_0390 or cts:Ctha_0031 or hcp:HCN_0102 or bhu:bhn_I1964 or hcp:HCN_2081 or hcb:HCBAA847_0449 or hcb:HCBAA847_0170 or hcb:HCBAA847_2227 or mpz:Marpi_0070 | -
Dctp Deaminase | H2O + H+ + dCTP ⇌ NH3 + dUTP | cytosol | 3.5.4.13 | hcp:HCN_1538 | -
Dutp Pyrophosphatase | dUTP + H2O → dUMP + PPi + 2 H+ | cytosol | 3.6.1.19, 3.6.1.23 | hhm:BN341_17700 or hcp:HCN_0722 or hcb:HCBAA847_1040 | -
5'-Nucleotidase (Dump) | H2O + dUMP → Deoxyuridine + Phosphate | cytosol | 3.1.3.5 | tnr:Thena_1171 or mdv:C5Q96_06450 or hsc:HVS_02535 or hcb:HCBAA847_0548 | -
Deoxycytidine aminohydrolase | H2O + H+ + Deoxycytidine ⇌ NH3 + Deoxyuridine | cytosol | 3.5.4.14, 3.5.4.5 | dau:Daud_2046 | -
5,10-Methylenetetrahydrofolate,Nadph:Dump C-Methyltransferase | 5-10-Methylenetetrahydrofolate + dUMP + FADH2 ⇌ FAD + Tetrahydrofolate + dTMP | cytosol | 2.1.1.148 | hcb:HCBAA847_2360 | -
5'-nucleotidase (dTMP) | dTMP + H2O → Thymidine + Phosphate | cytosol | 3.1.3.35, 3.1.3.5 | tnr:Thena_1171 or mdv:C5Q96_06450 or hsc:HVS_02535 or hcb:HCBAA847_0548 | -
Thymidylate Kinase | ATP + H+ + dTMP ⇌ dTDP + ADP | cytosol | 2.7.4.12, 2.7.4.13, 2.7.4.9 | hcb:HCBAA847_0949 | -
Dtdp Phosphotransferase | ATP + dTDP ⇌ ADP + TTP | cytosol | 2.7.4.6 | hcb:HCBAA847_2092 | -
ATP:dUMP phosphotransferase | ATP + H+ + dUMP ⇌ ADP + dUDP | cytosol | 2.7.4.4, 2.7.4.9 | hcb:HCBAA847_0949 | -
2'-Deoxyuridine 5'-diphosphate:oxidized-thioredoxin | UDP + trdrd ⇌ dUDP + H2O + trdox | cytosol | 1.17.4.1 | hcp:HCN_0319 or hcb:HCBAA847_1083 | -
Dudp Phosphotransferase | ATP + dUDP ⇌ ADP + dUTP | cytosol | 2.7.4.6 | hcb:HCBAA847_2092 | -
Thioredoxin Reductase (Nadph) | NADPH + H+ + trdox ⇌ NADP + trdrd | cytosol | 1.6.4.5, 1.8.1.9 | bprs:CK3_07190 or hcp:HCN_1497 or mhad:B586_16720 or hcp:HCN_0054 | -
2'-Deoxycytidine diphosphate:oxidized-thioredoxin 2'-oxidoreductase | CDP + trdrd ⇌ dCDP + H2O + trdox | cytosol | 1.17.4.1 | hcp:HCN_0319 or hcb:HCBAA847_1083 | -
Dcdp Phosphotransferase | ATP + dCDP ⇌ ADP + dCTP | cytosol | 2.7.4.6 | hcb:HCBAA847_2092 | -
Deoxythymidine Triphosphate:Dna Deoxynucleotidyltransferase (Dna-Directed) | PPi → TTP | cytosol | 2.7.7.7 | rgn:RGna_12450 or hcb:HCBAA847_0281 or hcp:HCN_0169 or gsa:FOC50_08055 or hcp:HCN_0390 or cts:Ctha_0031 or hcp:HCN_0102 or bhu:bhn_I1964 or hcp:HCN_2081 or hcb:HCBAA847_0449 or hcb:HCBAA847_0170 or hcb:HCBAA847_2227 or mpz:Marpi_0070 | -
CARBPSYN-RXN | H2CO3 + H2O + 2 ATP + L-Glutamine → Carbamoylphosphate + 2 ADP + Phosphate + L-Glutamate + 2 H+ | cytosol | 6.3.5.5 | haxi:HAALTHF_04080n or hcp:HCN_1768 or fgg:FSB75_02895 or hcb:HCBAA847_0816 or hcp:HCN_1082 or hcb:HCBAA847_0892 or cll:CONCH_0305 | -
ASPCARBTRANS-RXN | L-Aspartate + Carbamoylphosphate → Phosphate + H+ + N-Carbamoyl-L-aspartate | cytosol | 2.1.3.2 | hcb:HCBAA847_1839 | -
Dihydroorotase | N-Carbamoyl-L-aspartate + H+ ⇌ S-Dihydroorotate + H2O | cytosol | 3.5.2.3 | hcp:HCN_0993 or hcp:HCN_0312 | -
(S)-dihydroorotate:quinone oxidoreductase | Chinone + S-Dihydroorotate ⇌ Quinol + Orotate | cytosol | 1.3.5.2 | hcb:HCBAA847_1216 | -
OPRT | PPi + H+ + Orotidylic acid ⇌ Orotate + PRPP | cytosol | 2.4.2.10 | hcp:HCN_1032 | -
UMP diphosphorylase | Uracil + PRPP → UMP + PPi + H+ | cytosol | 2.4.2.9 | aho:Ahos_0755 | -
Rxnqt-4150 | H2O + UMP → Uridine + Phosphate | cytosol | 3.1.3.5 | tnr:Thena_1171 or mdv:C5Q96_06450 or hcb:HCBAA847_0548 | -
Cytidine Deaminase | H2O + H+ + Cytidine ⇌ NH3 + Uridine | cytosol | 3.5.4.5 | dau:Daud_2046 | -
Ump Kinase | ATP + H+ + UMP ⇌ ADP + UDP | cytosol | 2.7.4.14, 2.7.4.22, 2.7.4.4 | hcb:HCBAA847_0371 | -
ODCase | Orotidylic acid + H+ → CO2 + UMP | cytosol | 4.1.1.23 | hcb:HCBAA847_1141 | -
UTP:RNA uridylyltransferase | PPi → UTP | cytosol | 2.7.7.48, 2.7.7.52, 2.7.7.6 | hcp:HCN_0353 or hcp:HCN_1516 or hcb:HCBAA847_1733 or hcp:HCN_0581 | -
CTP aminohydrolase | H2O + CTP + H+ ⇌ NH3 + UTP | cytosol | 3.5.4.13 | hcp:HCN_1538 | -
ATP:UDP phosphotransferase | ATP + UDP ⇌ ADP + UTP | cytosol | 2.7.4.6 | hcb:HCBAA847_2092 | -
CTP synthase | H2O + ATP + L-Glutamine + UTP → ADP + Phosphate + L-Glutamate + CTP + 2 H+ | cytosol | 6.3.4.2 | hcp:HCN_0429 or hhm:BN341_18130 | -
ATP:CDP phosphotransferase | ATP + CDP ⇌ ADP + CTP | cytosol | 2.7.4.6 | hcb:HCBAA847_2092 | -
Utp:Ammonia Ligase (Adp-Forming) | ATP + NH3 + UTP → ADP + Phosphate + CTP + 2 H+ | cytosol | 6.3.4.2 | hcp:HCN_0429 or hhm:BN341_18130 | -
Ctp:Rna Cytidylyltransferase (Dna-Directed) | PPi → CTP | cytosol | 2.7.7.48, 2.7.7.6 | hcp:HCN_0353 or hcp:HCN_1516 or hcb:HCBAA847_1733 or hcp:HCN_0581 | -
5'-Nucleotidase (Dcmp) | dCMP + H2O → Deoxycytidine + Phosphate | cytosol | 3.1.3.-, 3.1.3.5 | tnr:Thena_1171 or mdv:C5Q96_06450 or hsc:HVS_02535 or hcb:HCBAA847_0548 | -
Cytidine-5'-Monophosphate Phosphohydrolase | H2O + CMP → Cytidine + Phosphate | cytosol | 3.1.3.5, 3.1.3.91 | tnr:Thena_1171 or mdv:C5Q96_06450 or hcb:HCBAA847_0548 | -
Polyribonucleotide:Phosphate Uridylyltransferase | Phosphate → UDP | cytosol | 2.7.7.8 | hcb:HCBAA847_0343 | -
Polyribonucleotide:Phosphate Cytidylyltransferase | Phosphate → CDP | cytosol | 2.7.7.8 | hcb:HCBAA847_0343 | -
R09982 | (2Z)-3-aminoprop-2-enoate → (2Z)-3-aminoprop-2-eneperoxoic acid | cytosol | - | yma:DA391_09475 | -
3-Hydroxypropionate:Nadp+ Oxidoreductase | Hydracrylic acid + NADP ⇌ 3-Oxopropanoate + NADPH + H+ | cytosol | 1.1.1.-, 1.1.1.298 | hcp:HCN_1594 | -
5-Methylcytosine aminohydrolase | 5-Methylcytosine + H2O + H+ ⇌ Thymine + NH3 | cytosol | 3.5.4.1 | loki:Lokiarch_40350 | -
Cytosine aminohydrolase | Cytosine + H2O + H+ → NH3 + Uracil | cytosol | 3.5.4.1 | loki:Lokiarch_40350 | -
Beta-ureidopropionase | 3-Ureidopropanoate + H2O + 2 H+ → CO2 + NH3 + beta-Alanine | cytosol | 3.5.1.6 | hhe:HH_1352 | -
3-Ureidoisobutyrate amidohydrolase | 3-Ureidoisobutyrate + H2O + 2 H+ → L-3-Amino-isobutyrate + CO2 + NH3 | cytosol | 3.5.1.6 | hhe:HH_1352 | -
Atp:2'-Deoxy-5-Hydroxymethylcytidine-5'-Diphosphate Phosphotransferase | 2'-Deoxy-5-hydroxymethylcytidine-5'-diphosphate + ATP ⇌ 2'-Deoxy-5-hydroxymethylcytidine-5'-triphosphate + ADP | cytosol | 2.7.4.6 | hcb:HCBAA847_2092 | -

Genes: hhm:BN341_17700, hcp:HCN_0722, hcb:HCBAA847_1040, rgn:RGna_12450, hcb:HCBAA847_0281, hcp:HCN_0169, gsa:FOC50_08055, hcp:HCN_0390, cts:Ctha_0031, hcp:HCN_0102, bhu:bhn_I1964, hcp:HCN_2081, hcb:HCBAA847_0449, hcb:HCBAA847_0170, hcb:HCBAA847_2227, mpz:Marpi_0070, haxi:HAALTHF_04080n, hcp:HCN_1768, fgg:FSB75_02895, hcb:HCBAA847_0816, hcp:HCN_1082, hcb:HCBAA847_0892, cll:CONCH_0305, hcp:HCN_0993, hcp:HCN_0312, aho:Ahos_0755, hcb:HCBAA847_1141, hcp:HCN_1032, hcp:HCN_0353, hcp:HCN_1516, hcb:HCBAA847_1733, hcp:HCN_0581, bprs:CK3_07190, hcp:HCN_1497, mhad:B586_16720, hcp:HCN_0054, tnr:Thena_1171, mdv:C5Q96_06450, hsc:HVS_02535, hcb:HCBAA847_0548, hcb:HCBAA847_0343, yma:DA391_09475, hcb:HCBAA847_1216, hcp:HCN_0319, hcb:HCBAA847_1083, hcb:HCBAA847_2360, hcb:HCBAA847_0949, hcb:HCBAA847_1839, hcp:HCN_1538, dau:Daud_2046, hcp:HCN_1594, loki:Lokiarch_40350, hhe:HH_1352, hcb:HCBAA847_2092, hcb:HCBAA847_0371, hcp:HCN_0429, hhm:BN341_18130